Path2Models BMID000000141076: Inositol phosphate metabolism
Organism: Thermodesulfatator indicus (strain DSM 15286 / JCM 11887 / CIR29812)
5 reactions and 6 genes.
The model assigns no subsystems; reactions are grouped by the KEGG pathway of their KEGG reaction, so a group may be only a fragment of its pathway. Arrows are two-way because the pipeline did not curate directions.

reaction | equation | compartment | EC | gene rule | PMID
MNXR5115_i: D-glyceraldehyde-3-phosphate aldose-ketose-isomerase | glycerone phosphate ⇌ D-glyceraldehyde 3-phosphate | intracellular | 5.3.1.1 | Thein_1412 or MetaCyc_GI6G_1446_MONOMER | -
MNXR60386_i: 1D-myo-inositol-3-phosphate lyase (isomerizing) | beta-D-glucose 6-phosphate(2-) ⇌ 1D-myo-inositol 3-phosphate(2-) | intracellular | 5.5.1.4 | Thein_0754 or MetaCyc_GI6G_770_MONOMER | -
MNXR3546_i: 1D-myo-Inositol 3-phosphate phosphohydrolase | H2O + 1D-myo-inositol 3-phosphate(2-) ⇌ myo-inositol + phosphate | intracellular | 3.1.3.25 | Thein_1318 or MetaCyc_GI6G_1351_MONOMER | -
MNXR3547_i: 1D-myo-Inositol 4-phosphate phosphohydrolase | H2O + 1D-myo-inositol 4-phosphate(2-) ⇌ myo-inositol + phosphate | intracellular | 3.1.3.25 | Thein_1318 | -
MNXR3542_i: 1D-myo-Inositol 1-phosphate phosphohydrolase | H2O + 1D-myo-inositol 1-phosphate(2-) ⇌ myo-inositol + phosphate | intracellular | 3.1.3.25 | Thein_1318 or MetaCyc_GI6G_1351_MONOMER | -